One subsystem of Generic genome-scale metabolic model of Homo sapiens (QuantitativeBiology/ai-hackathon-humangem), a genome-scale metabolic model of Homo sapiens: 131 reactions and 6 genes.

1. Acetyl-CoA:carnitine O-acetyltransferase, EC 2.3.1.7
   CoA + O-acetylcarnitine ⇌ acetyl-CoA + L-carnitine  (endoplasmic reticulum)
   Genes: CRAT
   Evidence: PMID 14598172, 2351134, 6361812, 8132483
   Rhea 21136; KEGG R02396; MetaNetX MNXR190198

2. solute carrier (L-carnitine)
   L-carnitine [cytosol] + O-acetylcarnitine [endoplasmic reticulum] ⇌ L-carnitine [endoplasmic reticulum] + O-acetylcarnitine [cytosol]
   Genes: SLC22A5
   Evidence: PMID 14598172, 18406340, 6361812, 8132483, 1735445, 1988962, 2351134, 2355017, 7892212
   MetaNetX MNXR96898

3. solute carrier (L-carnitine)
   L-carnitine [cytosol] + malonyl-carnitine [endoplasmic reticulum] ⇌ L-carnitine [endoplasmic reticulum] + malonyl-carnitine [cytosol]
   Genes: SLC25A20
   Evidence: PMID 14598172, 18406340, 6361812, 8132483, 1735445, 1988962, 2351134, 2355017, 7892212
   MetaNetX MNXR105420

4. palmitoyl-CoA:L-carnitine O-palmitoyltransferase, EC 2.3.1.7
   CoA + malonyl-carnitine ⇌ L-carnitine + malonyl-CoA  (endoplasmic reticulum)
   Genes: CRAT
   Evidence: PMID 1735445, 1988962, 2355017, 6361812, 7892212
   MetaNetX MNXR157400

5. solute carrier (dodecanoylcarnitine)
   dodecanoylcarnitine [endoplasmic reticulum] + L-carnitine [cytosol] ⇌ dodecanoylcarnitine [cytosol] + L-carnitine [endoplasmic reticulum]
   Genes: SLC22A5
   MetaNetX MNXR158542

6. carnitine O-acetyltransferase (dodecanoylcarnitine), EC 2.3.1.7
   CoA + dodecanoylcarnitine ⇌ lauroyl-CoA + L-carnitine  (endoplasmic reticulum)
   Genes: CRAT
   MetaNetX MNXR190348

7. solute carrier (L-carnitine)
   L-carnitine [cytosol] + tridecanoylcarnitine [endoplasmic reticulum] ⇌ L-carnitine [endoplasmic reticulum] + tridecanoylcarnitine [cytosol]
   Genes: SLC22A5

8. carnitine O-acetyltransferase (tridecanoylcarnitine), EC 2.3.1.7
   CoA + tridecanoylcarnitine ⇌ L-carnitine + tridecanoyl-CoA  (endoplasmic reticulum)
   Genes: CRAT

9. solute carrier (L-carnitine)
   L-carnitine [cytosol] + tetradecanoylcarnitine [endoplasmic reticulum] ⇌ L-carnitine [endoplasmic reticulum] + tetradecanoylcarnitine [cytosol]
   Genes: SLC22A5
   MetaNetX MNXR155030

10. carnitine O-acetyltransferase (tetradecanoylcarnitine), EC 2.3.1.7
   CoA + tetradecanoylcarnitine ⇌ L-carnitine + myristoyl-CoA  (endoplasmic reticulum)
   Genes: CRAT
   MetaNetX MNXR189492

11. solute carrier (L-carnitine)
   L-carnitine [cytosol] + tetradecenoylcarnitine(5) [endoplasmic reticulum] ⇌ L-carnitine [endoplasmic reticulum] + tetradecenoylcarnitine(5) [cytosol]
   Genes: SLC22A5

12. carnitine O-acetyltransferase ((9E)-tetradecenoyl-CoA), EC 2.3.1.7
   (9E)-tetradecenoyl-CoA + L-carnitine ⇌ CoA + tetradecenoylcarnitine(5)  (endoplasmic reticulum)
   Genes: CRAT

13. solute carrier (L-carnitine)
   L-carnitine [cytosol] + tetradecenoylcarnitine(7) [endoplasmic reticulum] ⇌ L-carnitine [endoplasmic reticulum] + tetradecenoylcarnitine(7) [cytosol]
   Genes: SLC22A5

14. carnitine O-acetyltransferase ((7Z)-tetradecenoyl-CoA), EC 2.3.1.7
   (7Z)-tetradecenoyl-CoA + L-carnitine ⇌ CoA + tetradecenoylcarnitine(7)  (endoplasmic reticulum)
   Genes: CRAT

15. solute carrier (L-carnitine)
   L-carnitine [cytosol] + tetradecenoylcarnitine(9) [endoplasmic reticulum] ⇌ L-carnitine [endoplasmic reticulum] + tetradecenoylcarnitine(9) [cytosol]
   Genes: SLC22A5

16. carnitine O-acetyltransferase (5-tetradecenoyl-CoA), EC 2.3.1.7
   5-tetradecenoyl-CoA + L-carnitine ⇌ CoA + tetradecenoylcarnitine(9)  (endoplasmic reticulum)
   Genes: CRAT

17. solute carrier (L-carnitine)
   L-carnitine [cytosol] + pentadecanoylcarnitine [endoplasmic reticulum] ⇌ L-carnitine [endoplasmic reticulum] + pentadecanoylcarnitine [cytosol]
   Genes: SLC22A5

18. carnitine O-acetyltransferase (pentadecanoylcarnitine), EC 2.3.1.7
   CoA + pentadecanoylcarnitine ⇌ L-carnitine + pentadecanoyl-CoA  (endoplasmic reticulum)
   Genes: CRAT

19. solute carrier (L-carnitine)
   L-carnitine [cytosol] + L-palmitoylcarnitine [endoplasmic reticulum] ⇌ L-carnitine [endoplasmic reticulum] + L-palmitoylcarnitine [cytosol]
   Genes: SLC22A5
   Evidence: PMID 14598172, 18406340, 6361812, 8132483, 1735445, 1988962, 2351134, 2355017, 7892212, 9399886
   MetaNetX MNXR105417

20. palmitoyl-CoA:L-carnitine O-palmitoyltransferase, EC 2.3.1.7
   CoA + L-palmitoylcarnitine ⇌ L-carnitine + palmitoyl-CoA  (endoplasmic reticulum)
   Genes: CRAT
   Evidence: PMID 1735445, 1988962, 2355017, 6361812, 7892212, 7711730
   Rhea 12661; KEGG R01923; MetaNetX MNXR190744

21. solute carrier (hexadecenoylcarnitine(9))
   hexadecenoylcarnitine(9) [endoplasmic reticulum] + L-carnitine [cytosol] ⇌ hexadecenoylcarnitine(9) [cytosol] + L-carnitine [endoplasmic reticulum]
   Genes: SLC22A5
   MetaNetX MNXR158548

22. carnitine O-acetyltransferase (7-hexadecenoyl-CoA), EC 2.3.1.7
   7-hexadecenoyl-CoA + L-carnitine ⇌ CoA + hexadecenoylcarnitine(9)  (endoplasmic reticulum)
   Genes: CRAT
   MetaNetX MNXR158547

23. solute carrier (L-carnitine)
   L-carnitine [cytosol] + palmitoleoyl-carnitine [endoplasmic reticulum] ⇌ L-carnitine [endoplasmic reticulum] + palmitoleoyl-carnitine [cytosol]
   Genes: SLC22A5
   Evidence: PMID 14598172, 18406340, 6361812, 8132483, 1735445, 1988962, 2351134, 2355017, 7892212
   MetaNetX MNXR105418

24. palmitoyl-CoA:L-carnitine O-palmitoyltransferase, EC 2.3.1.7
   CoA + palmitoleoyl-carnitine ⇌ L-carnitine + palmitoleoyl-CoA  (endoplasmic reticulum)
   Genes: CRAT
   Evidence: PMID 1735445, 1988962, 2355017, 6361812, 7892212
   MetaNetX MNXR96387

25. solute carrier (heptadecanoylcarnitine)
   heptadecanoylcarnitine [endoplasmic reticulum] + L-carnitine [cytosol] ⇌ heptadecanoylcarnitine [cytosol] + L-carnitine [endoplasmic reticulum]
   Genes: SLC22A5
   MetaNetX MNXR158549

26. carnitine O-acetyltransferase (heptadecanoylcarnitine), EC 2.3.1.7
   CoA + heptadecanoylcarnitine ⇌ heptadecanoyl-CoA + L-carnitine  (endoplasmic reticulum)
   Genes: CRAT
   MetaNetX MNXR100686

27. solute carrier (heptadecenoylcarnitine(7))
   heptadecenoylcarnitine(7) [endoplasmic reticulum] + L-carnitine [cytosol] ⇌ heptadecenoylcarnitine(7) [cytosol] + L-carnitine [endoplasmic reticulum]
   Genes: SLC22A5

28. carnitine O-acetyltransferase ((10Z)-heptadecenoyl-CoA), EC 2.3.1.7
   (10Z)-heptadecenoyl-CoA + L-carnitine ⇌ CoA + heptadecenoylcarnitine(7)  (endoplasmic reticulum)
   Genes: CRAT

29. solute carrier (heptadecenoylcarnitine(8))
   heptadecenoylcarnitine(8) [endoplasmic reticulum] + L-carnitine [cytosol] ⇌ heptadecenoylcarnitine(8) [cytosol] + L-carnitine [endoplasmic reticulum]
   Genes: SLC22A5

30. carnitine O-acetyltransferase (9-heptadecenoyl-CoA), EC 2.3.1.7
   9-heptadecenoyl-CoA + L-carnitine ⇌ CoA + heptadecenoylcarnitine(8)  (endoplasmic reticulum)
   Genes: CRAT

31. solute carrier (L-carnitine)
   L-carnitine [cytosol] + stearoylcarnitine [endoplasmic reticulum] ⇌ L-carnitine [endoplasmic reticulum] + stearoylcarnitine [cytosol]
   Genes: SLC22A5

32. carnitine O-acetyltransferase (stearoylcarnitine), EC 2.3.1.7
   CoA + stearoylcarnitine ⇌ L-carnitine + stearoyl-CoA  (endoplasmic reticulum)
   Genes: CRAT

33. solute carrier (L-carnitine)
   L-carnitine [cytosol] + octadecenoylcarnitine(5) [endoplasmic reticulum] ⇌ L-carnitine [endoplasmic reticulum] + octadecenoylcarnitine(5) [cytosol]
   Genes: SLC22A5

34. carnitine O-acetyltransferase ((13Z)-octadecenoyl-CoA), EC 2.3.1.7
   (13Z)-octadecenoyl-CoA + L-carnitine ⇌ CoA + octadecenoylcarnitine(5)  (endoplasmic reticulum)
   Genes: CRAT

35. solute carrier (L-carnitine)
   L-carnitine [cytosol] + (11Z)-octadecenoylcarnitine [endoplasmic reticulum] ⇌ L-carnitine [endoplasmic reticulum] + (11Z)-octadecenoylcarnitine [cytosol]
   Genes: SLC22A5

36. carnitine O-acetyltransferase (octadecenoylcarnitine(7)), EC 2.3.1.7
   CoA + (11Z)-octadecenoylcarnitine ⇌ cis-vaccenoyl-CoA + L-carnitine  (endoplasmic reticulum)
   Genes: CRAT

37. solute carrier (L-carnitine)
   L-carnitine [endoplasmic reticulum] + L-oleoylcarnitine [cytosol] → L-carnitine [cytosol] + L-oleoylcarnitine [endoplasmic reticulum]
   Genes: SLC22A5
   Evidence: PMID 14598172, 18406340, 6361812, 8132483, 1735445, 1988962, 2351134, 2355017, 7892212

38. solute carrier (L-carnitine)
   L-carnitine [cytosol] + (7Z)-octadecenoylcarnitine [endoplasmic reticulum] ⇌ L-carnitine [endoplasmic reticulum] + (7Z)-octadecenoylcarnitine [cytosol]
   Genes: SLC22A5

39. carnitine O-acetyltransferase (L-oleoylcarnitine), EC 2.3.1.7
   CoA + L-oleoylcarnitine ⇌ L-carnitine + oleoyl-CoA  (endoplasmic reticulum)
   Genes: CRAT
   Evidence: PMID 1735445, 1988962, 2355017, 6361812, 7892212

40. solute carrier ((9E)-octadecenoylcarnitine)
   (9E)-octadecenoylcarnitine [cytosol] + L-carnitine [endoplasmic reticulum] → (9E)-octadecenoylcarnitine [endoplasmic reticulum] + L-carnitine [cytosol]
   Genes: SLC22A5
   MetaNetX MNXR158557

41. carnitine O-acetyltransferase ((9E)-octadecenoylcarnitine), EC 2.3.1.7
   (9E)-octadecenoylcarnitine + CoA → (9E)-octadecenoyl-CoA + L-carnitine  (endoplasmic reticulum)
   Genes: CRAT

42. carnitine O-acetyltransferase ((7Z)-octadecenoyl-CoA), EC 2.3.1.7
   (7Z)-octadecenoyl-CoA + L-carnitine ⇌ CoA + (7Z)-octadecenoylcarnitine  (endoplasmic reticulum)
   Genes: CRAT

43. solute carrier ((6Z,9Z)-octadecadienoylcarnitine)
   (6Z,9Z)-octadecadienoylcarnitine [cytosol] + L-carnitine [endoplasmic reticulum] → (6Z,9Z)-octadecadienoylcarnitine [endoplasmic reticulum] + L-carnitine [cytosol]
   Genes: SLC22A5
   MetaNetX MNXR158560

44. carnitine O-acetyltransferase ((6Z,9Z)-octadecadienoylcarnitine), EC 2.3.1.7
   (6Z,9Z)-octadecadienoylcarnitine + CoA → (6Z,9Z)-octadecadienoyl-CoA + L-carnitine  (endoplasmic reticulum)
   Genes: CRAT

45. solute carrier (L-carnitine)
   L-carnitine [cytosol] + nonadecanoylcarnitine [endoplasmic reticulum] ⇌ L-carnitine [endoplasmic reticulum] + nonadecanoylcarnitine [cytosol]
   Genes: SLC22A5

46. carnitine O-acetyltransferase (nonadecanoylcarnitine), EC 2.3.1.7
   CoA + nonadecanoylcarnitine ⇌ L-carnitine + nonadecanoyl-CoA  (endoplasmic reticulum)
   Genes: CRAT

47. solute carrier (eicosanoylcarnitine)
   eicosanoylcarnitine [endoplasmic reticulum] + L-carnitine [cytosol] ⇌ eicosanoylcarnitine [cytosol] + L-carnitine [endoplasmic reticulum]
   Genes: SLC22A5

48. carnitine O-acetyltransferase (eicosanoylcarnitine), EC 2.3.1.7
   CoA + eicosanoylcarnitine ⇌ eicosanoyl-CoA + L-carnitine  (endoplasmic reticulum)
   Genes: CRAT

49. solute carrier (eicosenoylcarnitine(9))
   eicosenoylcarnitine(9) [endoplasmic reticulum] + L-carnitine [cytosol] ⇌ eicosenoylcarnitine(9) [cytosol] + L-carnitine [endoplasmic reticulum]
   Genes: SLC22A5

50. carnitine O-acetyltransferase ((11Z)-eicosenoyl-CoA), EC 2.3.1.7
   (11Z)-eicosenoyl-CoA + L-carnitine ⇌ CoA + eicosenoylcarnitine(9)  (endoplasmic reticulum)
   Genes: CRAT

51. solute carrier (eicosenoylcarnitine(11))
   eicosenoylcarnitine(11) [endoplasmic reticulum] + L-carnitine [cytosol] ⇌ eicosenoylcarnitine(11) [cytosol] + L-carnitine [endoplasmic reticulum]
   Genes: SLC22A5

52. carnitine O-acetyltransferase (9-eicosenoyl-CoA), EC 2.3.1.7
   9-eicosenoyl-CoA + L-carnitine ⇌ CoA + eicosenoylcarnitine(11)  (endoplasmic reticulum)
   Genes: CRAT

53. solute carrier (eicosenoylcarnitine(7))
   eicosenoylcarnitine(7) [endoplasmic reticulum] + L-carnitine [cytosol] ⇌ eicosenoylcarnitine(7) [cytosol] + L-carnitine [endoplasmic reticulum]
   Genes: SLC22A5

54. carnitine O-acetyltransferase ((13Z)-eicosenoyl-CoA), EC 2.3.1.7
   (13Z)-eicosenoyl-CoA + L-carnitine ⇌ CoA + eicosenoylcarnitine(7)  (endoplasmic reticulum)
   Genes: CRAT

55. solute carrier ((8Z,11Z)-eicosadienoylcarnitine)
   (8Z,11Z)-eicosadienoylcarnitine [cytosol] + L-carnitine [endoplasmic reticulum] ⇌ (8Z,11Z)-eicosadienoylcarnitine [endoplasmic reticulum] + L-carnitine [cytosol]
   Genes: SLC22A5

56. carnitine O-acetyltransferase ((8Z,11Z)-eicosadienoyl-CoA), EC 2.3.1.7
   (8Z,11Z)-eicosadienoyl-CoA + L-carnitine ⇌ (8Z,11Z)-eicosadienoylcarnitine + CoA  (endoplasmic reticulum)
   Genes: CRAT

57. solute carrier ((5Z,8Z,11Z)-eicosatrienoylcarnitine)
   (5Z,8Z,11Z)-eicosatrienoylcarnitine [cytosol] + L-carnitine [endoplasmic reticulum] ⇌ (5Z,8Z,11Z)-eicosatrienoylcarnitine [endoplasmic reticulum] + L-carnitine [cytosol]
   Genes: SLC22A5

58. carnitine O-acetyltransferase ((5Z,8Z,11Z)-eicosatrienoyl-CoA), EC 2.3.1.7
   (5Z,8Z,11Z)-eicosatrienoyl-CoA + L-carnitine ⇌ (5Z,8Z,11Z)-eicosatrienoylcarnitine + CoA  (endoplasmic reticulum)
   Genes: CRAT

59. solute carrier (heneicosanoylcarnitine)
   heneicosanoylcarnitine [endoplasmic reticulum] + L-carnitine [cytosol] ⇌ heneicosanoylcarnitine [cytosol] + L-carnitine [endoplasmic reticulum]
   Genes: SLC22A5
   MetaNetX MNXR158575

60. carnitine O-acetyltransferase (heneicosanoylcarnitine), EC 2.3.1.7
   CoA + heneicosanoylcarnitine ⇌ heneicosanoyl-CoA + L-carnitine  (endoplasmic reticulum)
   Genes: CRAT
   MetaNetX MNXR158574

61. solute carrier (docosanoylcarnitine)
   docosanoylcarnitine [endoplasmic reticulum] + L-carnitine [cytosol] ⇌ docosanoylcarnitine [cytosol] + L-carnitine [endoplasmic reticulum]
   Genes: SLC22A5
   MetaNetX MNXR158577

62. carnitine O-acetyltransferase (docosanoylcarnitine), EC 2.3.1.7
   CoA + docosanoylcarnitine ⇌ docosanoyl-CoA + L-carnitine  (endoplasmic reticulum)
   Genes: CRAT
   MetaNetX MNXR158576

63. solute carrier (docosenoylcarnitine)
   docosenoylcarnitine [endoplasmic reticulum] + L-carnitine [cytosol] ⇌ docosenoylcarnitine [cytosol] + L-carnitine [endoplasmic reticulum]
   Genes: SLC22A5

64. carnitine O-acetyltransferase ((13Z)-docosenoyl-CoA), EC 2.3.1.7
   (13Z)-docosenoyl-CoA + L-carnitine ⇌ CoA + docosenoylcarnitine  (endoplasmic reticulum)
   Genes: CRAT

65. solute carrier (docosenoylcarnitine(11))
   docosenoylcarnitine(11) [endoplasmic reticulum] + L-carnitine [cytosol] ⇌ docosenoylcarnitine(11) [cytosol] + L-carnitine [endoplasmic reticulum]
   Genes: SLC22A5

66. carnitine O-acetyltransferase ((11Z)-docosenoyl-CoA), EC 2.3.1.7
   (11Z)-docosenoyl-CoA + L-carnitine ⇌ CoA + docosenoylcarnitine(11)  (endoplasmic reticulum)
   Genes: CRAT

67. solute carrier (L-carnitine)
   L-carnitine [cytosol] + octadecatrienoylcarnitine [endoplasmic reticulum] ⇌ L-carnitine [endoplasmic reticulum] + octadecatrienoylcarnitine [cytosol]
   Genes: SLC22A5

68. carnitine O-acetyltransferase (octadecatrienoylcarnitine), EC 2.3.1.7
   CoA + octadecatrienoylcarnitine ⇌ L-carnitine + linolenoyl-CoA  (endoplasmic reticulum)
   Genes: CRAT

69. solute carrier ((6Z,9Z,12Z,15Z)-octadecatetraenoylcarnitine)
   (6Z,9Z,12Z,15Z)-octadecatetraenoylcarnitine [cytosol] + L-carnitine [endoplasmic reticulum] ⇌ (6Z,9Z,12Z,15Z)-octadecatetraenoylcarnitine [endoplasmic reticulum] + L-carnitine [cytosol]
   Genes: SLC22A5
   MetaNetX MNXR158584

70. carnitine O-acetyltransferase ((6Z,9Z,12Z,15Z)-octadecatetraenoyl-CoA), EC 2.3.1.7
   (6Z,9Z,12Z,15Z)-octadecatetraenoyl-CoA + L-carnitine ⇌ (6Z,9Z,12Z,15Z)-octadecatetraenoylcarnitine + CoA  (endoplasmic reticulum)
   Genes: CRAT
   MetaNetX MNXR104602

71. solute carrier ((8Z,11Z,14Z,17Z)-eicosatetraenoylcarnitine)
   (8Z,11Z,14Z,17Z)-eicosatetraenoylcarnitine [cytosol] + L-carnitine [endoplasmic reticulum] ⇌ (8Z,11Z,14Z,17Z)-eicosatetraenoylcarnitine [endoplasmic reticulum] + L-carnitine [cytosol]
   Genes: SLC22A5

72. carnitine O-acetyltransferase ((8Z,11Z,14Z,17Z)-eicosatetraenoyl-CoA), EC 2.3.1.7
   (8Z,11Z,14Z,17Z)-eicosatetraenoyl-CoA + L-carnitine ⇌ (8Z,11Z,14Z,17Z)-eicosatetraenoylcarnitine + CoA  (endoplasmic reticulum)
   Genes: CRAT

73. solute carrier ((5Z,8Z,11Z,14Z,17Z)-eicosapentaenoylcarnitine)
   (5Z,8Z,11Z,14Z,17Z)-eicosapentaenoylcarnitine [cytosol] + L-carnitine [endoplasmic reticulum] ⇌ (5Z,8Z,11Z,14Z,17Z)-eicosapentaenoylcarnitine [endoplasmic reticulum] + L-carnitine [cytosol]
   Genes: SLC22A5

74. carnitine O-acetyltransferase ((5Z,8Z,11Z,14Z,17Z)-eicosapentaenoyl-CoA), EC 2.3.1.7
   (5Z,8Z,11Z,14Z,17Z)-eicosapentaenoyl-CoA + L-carnitine ⇌ (5Z,8Z,11Z,14Z,17Z)-eicosapentaenoylcarnitine + CoA  (endoplasmic reticulum)
   Genes: CRAT

75. solute carrier ((7Z,10Z,13Z,16Z,19Z)-docosapentaenoylcarnitine)
   (7Z,10Z,13Z,16Z,19Z)-docosapentaenoylcarnitine [cytosol] + L-carnitine [endoplasmic reticulum] ⇌ (7Z,10Z,13Z,16Z,19Z)-docosapentaenoylcarnitine [endoplasmic reticulum] + L-carnitine [cytosol]
   Genes: SLC22A5
   MetaNetX MNXR158587

76. carnitine O-acetyltransferase ((7Z,10Z,13Z,16Z,19Z)-docosapentaenoyl-CoA), EC 2.3.1.7
   (7Z,10Z,13Z,16Z,19Z)-docosapentaenoyl-CoA + L-carnitine ⇌ (7Z,10Z,13Z,16Z,19Z)-docosapentaenoylcarnitine + CoA  (endoplasmic reticulum)
   Genes: CRAT
   MetaNetX MNXR96771

77. solute carrier (docosahexaenoylcarnitine)
   docosahexaenoylcarnitine [endoplasmic reticulum] + L-carnitine [cytosol] ⇌ docosahexaenoylcarnitine [cytosol] + L-carnitine [endoplasmic reticulum]
   Genes: SLC22A5
   MetaNetX MNXR158588

78. carnitine O-acetyltransferase ((4Z,7Z,10Z,13Z,16Z,19Z)-docosahexaenoyl-CoA), EC 2.3.1.7
   (4Z,7Z,10Z,13Z,16Z,19Z)-docosahexaenoyl-CoA + L-carnitine ⇌ CoA + docosahexaenoylcarnitine  (endoplasmic reticulum)
   Genes: CRAT
   MetaNetX MNXR96403

79. solute carrier ((11Z,14Z,17Z)-eicosatrienoylcarnitine)
   (11Z,14Z,17Z)-eicosatrienoylcarnitine [cytosol] + L-carnitine [endoplasmic reticulum] ⇌ (11Z,14Z,17Z)-eicosatrienoylcarnitine [endoplasmic reticulum] + L-carnitine [cytosol]
   Genes: SLC22A5

80. carnitine O-acetyltransferase ((11Z,14Z,17Z)-eicosatrienoyl-CoA), EC 2.3.1.7
   (11Z,14Z,17Z)-eicosatrienoyl-CoA + L-carnitine ⇌ (11Z,14Z,17Z)-eicosatrienoylcarnitine + CoA  (endoplasmic reticulum)
   Genes: CRAT

81. solute carrier (13,16,19-docosatrienoylcarnitine)
   13,16,19-docosatrienoylcarnitine [cytosol] + L-carnitine [endoplasmic reticulum] ⇌ 13,16,19-docosatrienoylcarnitine [endoplasmic reticulum] + L-carnitine [cytosol]
   Genes: SLC22A5

82. carnitine O-acetyltransferase (13,16,19-docosatrienoyl-CoA), EC 2.3.1.7
   13,16,19-docosatrienoyl-CoA + L-carnitine ⇌ 13,16,19-docosatrienoylcarnitine + CoA  (endoplasmic reticulum)
   Genes: CRAT

83. solute carrier (10,13,16,19-docosatetraenoylcarnitine)
   10,13,16,19-docosatetraenoylcarnitine [cytosol] + L-carnitine [endoplasmic reticulum] ⇌ 10,13,16,19-docosatetraenoylcarnitine [endoplasmic reticulum] + L-carnitine [cytosol]
   Genes: SLC22A5

84. carnitine O-acetyltransferase (10,13,16,19-docosatetraenoyl-CoA), EC 2.3.1.7
   10,13,16,19-docosatetraenoyl-CoA + L-carnitine ⇌ 10,13,16,19-docosatetraenoylcarnitine + CoA  (endoplasmic reticulum)
   Genes: CRAT

85. solute carrier (12,15,18,21-tetracosatetraenoylcarnitine)
   12,15,18,21-tetracosatetraenoylcarnitine [cytosol] + L-carnitine [endoplasmic reticulum] ⇌ 12,15,18,21-tetracosatetraenoylcarnitine [endoplasmic reticulum] + L-carnitine [cytosol]
   Genes: SLC22A5

86. carnitine O-acetyltransferase (12,15,18,21-tetracosatetraenoyl-CoA), EC 2.3.1.7
   12,15,18,21-tetracosatetraenoyl-CoA + L-carnitine ⇌ 12,15,18,21-tetracosatetraenoylcarnitine + CoA  (endoplasmic reticulum)
   Genes: CRAT

87. solute carrier (L-carnitine)
   L-carnitine [cytosol] + linoleic-carnitine [endoplasmic reticulum] ⇌ L-carnitine [endoplasmic reticulum] + linoleic-carnitine [cytosol]
   Genes: SLC22A5
   MetaNetX MNXR105419

88. palmitoyl-CoA:L-carnitine O-palmitoyltransferase, EC 2.3.1.7
   CoA + linoleic-carnitine ⇌ L-carnitine + linoleoyl-CoA  (endoplasmic reticulum)
   Genes: CRAT
   MetaNetX MNXR101105

89. solute carrier (gamma-linolenoylcarnitine)
   gamma-linolenoylcarnitine [endoplasmic reticulum] + L-carnitine [cytosol] ⇌ gamma-linolenoylcarnitine [cytosol] + L-carnitine [endoplasmic reticulum]
   Genes: SLC22A5
   MetaNetX MNXR155037

90. carnitine O-acetyltransferase (gamma-linolenoylcarnitine), EC 2.3.1.7
   CoA + gamma-linolenoylcarnitine ⇌ gamma-linolenoyl-CoA + L-carnitine  (endoplasmic reticulum)
   Genes: CRAT
   MetaNetX MNXR101112

91. solute carrier (eicosatrienoylcarnitine)
   eicosatrienoylcarnitine [endoplasmic reticulum] + L-carnitine [cytosol] ⇌ eicosatrienoylcarnitine [cytosol] + L-carnitine [endoplasmic reticulum]
   Genes: SLC22A5

92. carnitine O-acetyltransferase (eicosatrienoylcarnitine), EC 2.3.1.7
   CoA + eicosatrienoylcarnitine ⇌ dihomo-gamma-linolenoyl-CoA + L-carnitine  (endoplasmic reticulum)
   Genes: CRAT

93. solute carrier (arachidonyl-carnitine)
   arachidonyl-carnitine [endoplasmic reticulum] + L-carnitine [cytosol] ⇌ arachidonyl-carnitine [cytosol] + L-carnitine [endoplasmic reticulum]
   Genes: SLC22A5
   MetaNetX MNXR105421

94. palmitoyl-CoA:L-carnitine O-palmitoyltransferase, EC 2.3.1.7
   arachidonyl-carnitine + CoA ⇌ arachidonoyl-CoA + L-carnitine  (endoplasmic reticulum)
   Genes: CRAT
   MetaNetX MNXR96400

95. solute carrier (L-carnitine)
   L-carnitine [cytosol] + docosatetraenoylcarnitine [endoplasmic reticulum] ⇌ L-carnitine [endoplasmic reticulum] + docosatetraenoylcarnitine [cytosol]
   Genes: SLC22A5
   MetaNetX MNXR158597

96. carnitine O-acetyltransferase ((7Z,10Z,13Z,16Z)-docosatetraenoyl-CoA), EC 2.3.1.7
   (7Z,10Z,13Z,16Z)-docosatetraenoyl-CoA + L-carnitine ⇌ CoA + docosatetraenoylcarnitine  (endoplasmic reticulum)
   Genes: CRAT

97. solute carrier ((4Z,7Z,10Z,13Z,16Z)-docosapentaenoylcarnitine)
   (4Z,7Z,10Z,13Z,16Z)-docosapentaenoylcarnitine [cytosol] + L-carnitine [endoplasmic reticulum] ⇌ (4Z,7Z,10Z,13Z,16Z)-docosapentaenoylcarnitine [endoplasmic reticulum] + L-carnitine [cytosol]
   Genes: SLC22A5
   MetaNetX MNXR158597

98. carnitine O-acetyltransferase ((4Z,7Z,10Z,13Z,16Z)-docosapentaenoyl-CoA), EC 2.3.1.7
   (4Z,7Z,10Z,13Z,16Z)-docosapentaenoyl-CoA + L-carnitine ⇌ (4Z,7Z,10Z,13Z,16Z)-docosapentaenoylcarnitine + CoA  (endoplasmic reticulum)
   Genes: CRAT
   MetaNetX MNXR97196

99. solute carrier (eicosadienoylcarnitine)
   eicosadienoylcarnitine [endoplasmic reticulum] + L-carnitine [cytosol] ⇌ eicosadienoylcarnitine [cytosol] + L-carnitine [endoplasmic reticulum]
   Genes: SLC22A5
   MetaNetX MNXR158599

100. carnitine O-acetyltransferase ((11Z,14Z)-eicosadienoyl-CoA), EC 2.3.1.7
   (11Z,14Z)-eicosadienoyl-CoA + L-carnitine ⇌ CoA + eicosadienoylcarnitine  (endoplasmic reticulum)
   Genes: CRAT
   MetaNetX MNXR158598

101. solute carrier ((13Z,16Z)-docosadienoylcarnitine)
   (13Z,16Z)-docosadienoylcarnitine [cytosol] + L-carnitine [endoplasmic reticulum] ⇌ (13Z,16Z)-docosadienoylcarnitine [endoplasmic reticulum] + L-carnitine [cytosol]
   Genes: SLC22A5

102. carnitine O-acetyltransferase ((13Z,16Z)-docosadienoyl-CoA), EC 2.3.1.7
   (13Z,16Z)-docosadienoyl-CoA + L-carnitine ⇌ (13Z,16Z)-docosadienoylcarnitine + CoA + H+  (endoplasmic reticulum)
   Genes: CRAT

103. solute carrier (10,13,16-docosatrienoylcarnitine)
   10,13,16-docosatrienoylcarnitine [cytosol] + L-carnitine [endoplasmic reticulum] ⇌ 10,13,16-docosatrienoylcarnitine [endoplasmic reticulum] + L-carnitine [cytosol]
   Genes: SLC22A5

104. carnitine O-acetyltransferase (10,13,16-docosatrienoyl-CoA), EC 2.3.1.7
   10,13,16-docosatrienoyl-CoA + L-carnitine ⇌ 10,13,16-docosatrienoylcarnitine + CoA  (endoplasmic reticulum)
   Genes: CRAT

105. carnitine O-palmitoyltransferase (tricosanoylcarnitine), EC 2.3.1.21
   CoA + tricosanoylcarnitine ⇌ L-carnitine + tricosanoyl-CoA  (cytosol)
   Genes: CPT1A or CPT1C or CPT1B

106. solute carrier (L-carnitine)
   L-carnitine [cytosol] + tricosanoylcarnitine [endoplasmic reticulum] ⇌ L-carnitine [endoplasmic reticulum] + tricosanoylcarnitine [cytosol]
   Genes: SLC22A5

107. carnitine O-acetyltransferase (tricosanoylcarnitine), EC 2.3.1.7
   CoA + tricosanoylcarnitine ⇌ L-carnitine + tricosanoyl-CoA  (endoplasmic reticulum)
   Genes: CRAT

108. solute carrier (L-carnitine)
   L-carnitine [cytosol] + tetracosanoylcarnitine [endoplasmic reticulum] ⇌ L-carnitine [endoplasmic reticulum] + tetracosanoylcarnitine [cytosol]
   Genes: SLC22A5

109. carnitine O-acetyltransferase (tetracosanoylcarnitine), EC 2.3.1.7
   CoA + tetracosanoylcarnitine ⇌ L-carnitine + tetracosanoyl-CoA  (endoplasmic reticulum)
   Genes: CRAT
   MetaNetX MNXR101063

110. solute carrier ((15Z)-tetracosenoylcarnitine)
   (15Z)-tetracosenoylcarnitine [cytosol] + L-carnitine [endoplasmic reticulum] ⇌ (15Z)-tetracosenoylcarnitine [endoplasmic reticulum] + L-carnitine [cytosol]
   Genes: SLC22A5

111. carnitine O-acetyltransferase ((15Z)-tetracosenoyl-CoA), EC 2.3.1.7
   (15Z)-tetracosenoyl-CoA + L-carnitine ⇌ (15Z)-tetracosenoylcarnitine + CoA  (endoplasmic reticulum)
   Genes: CRAT

112. carnitine O-palmitoyltransferase (tetracosanoylcarnitine), EC 2.3.1.21
   CoA + tetracosanoylcarnitine ⇌ L-carnitine + tetracosanoyl-CoA  (cytosol)
   Genes: CPT1A or CPT1C or CPT1B
   MetaNetX MNXR101063

113. carnitine O-palmitoyltransferase ((15Z)-tetracosenoyl-CoA), EC 2.3.1.21
   (15Z)-tetracosenoyl-CoA + L-carnitine ⇌ (15Z)-tetracosenoylcarnitine + CoA  (cytosol)
   Genes: CPT1A or CPT1C or CPT1B

114. carnitine O-palmitoyltransferase (hexacosanoylcarnitine), EC 2.3.1.21
   CoA + hexacosanoylcarnitine ⇌ hexacosanoyl-CoA + L-carnitine  (cytosol)
   Genes: CPT1A or CPT1C or CPT1B
   MetaNetX MNXR100616

115. solute carrier (hexacosanoylcarnitine)
   hexacosanoylcarnitine [endoplasmic reticulum] + L-carnitine [cytosol] ⇌ hexacosanoylcarnitine [cytosol] + L-carnitine [endoplasmic reticulum]
   Genes: SLC22A5

116. carnitine O-acetyltransferase (hexacosanoylcarnitine), EC 2.3.1.7
   CoA + hexacosanoylcarnitine ⇌ hexacosanoyl-CoA + L-carnitine  (endoplasmic reticulum)
   Genes: CRAT
   MetaNetX MNXR100616

117. solute carrier (hexacosenoylcarnitine)
   hexacosenoylcarnitine [endoplasmic reticulum] + L-carnitine [cytosol] ⇌ hexacosenoylcarnitine [cytosol] + L-carnitine [endoplasmic reticulum]
   Genes: SLC22A5

118. carnitine O-palmitoyltransferase (hexacosenoylcarnitine), EC 2.3.1.21
   CoA + hexacosenoylcarnitine ⇌ hexacosenoyl-CoA + L-carnitine  (cytosol)
   Genes: CPT1A or CPT1C or CPT1B

119. carnitine O-palmitoyltransferase ((9Z,12Z,15Z,18Z,21Z)-tetracosapentaenoyl-CoA), EC 2.3.1.21
   (9Z,12Z,15Z,18Z,21Z)-tetracosapentaenoyl-CoA + L-carnitine ⇌ (9Z,12Z,15Z,18Z,21Z)-tetracosapentaenoylcarnitine + CoA  (cytosol)
   Genes: CPT1A or CPT1C or CPT1B
   MetaNetX MNXR104785

120. solute carrier ((9Z,12Z,15Z,18Z,21Z)-tetracosapentaenoylcarnitine)
   (9Z,12Z,15Z,18Z,21Z)-tetracosapentaenoylcarnitine [cytosol] + L-carnitine [endoplasmic reticulum] ⇌ (9Z,12Z,15Z,18Z,21Z)-tetracosapentaenoylcarnitine [endoplasmic reticulum] + L-carnitine [cytosol]
   Genes: SLC22A5

121. carnitine O-acetyltransferase ((9Z,12Z,15Z,18Z,21Z)-tetracosapentaenoyl-CoA), EC 2.3.1.7
   (9Z,12Z,15Z,18Z,21Z)-tetracosapentaenoyl-CoA + L-carnitine ⇌ (9Z,12Z,15Z,18Z,21Z)-tetracosapentaenoylcarnitine + CoA  (endoplasmic reticulum)
   Genes: CRAT
   MetaNetX MNXR104785

122. carnitine O-palmitoyltransferase ((9Z,12Z,15Z,18Z)-tetracosatetraenoyl-CoA), EC 2.3.1.21
   (9Z,12Z,15Z,18Z)-tetracosatetraenoyl-CoA + L-carnitine ⇌ (9Z,12Z,15Z,18Z)-tetracosatetraenoylcarnitine + CoA  (cytosol)
   Genes: CPT1A or CPT1B

123. solute carrier ((9Z,12Z,15Z,18Z)-tetracosatetraenoylcarnitine)
   (9Z,12Z,15Z,18Z)-tetracosatetraenoylcarnitine [cytosol] + L-carnitine [endoplasmic reticulum] ⇌ (9Z,12Z,15Z,18Z)-tetracosatetraenoylcarnitine [endoplasmic reticulum] + L-carnitine [cytosol]
   Genes: SLC22A5

124. carnitine O-acetyltransferase ((9Z,12Z,15Z,18Z)-tetracosatetraenoyl-CoA), EC 2.3.1.7
   (9Z,12Z,15Z,18Z)-tetracosatetraenoyl-CoA + L-carnitine ⇌ (9Z,12Z,15Z,18Z)-tetracosatetraenoylcarnitine + CoA  (endoplasmic reticulum)
   Genes: CRAT

125. carnitine O-palmitoyltransferase ((6Z,9Z,12Z,15Z,18Z)-tetracosapentaenoyl-CoA), EC 2.3.1.21
   (6Z,9Z,12Z,15Z,18Z)-tetracosapentaenoyl-CoA + L-carnitine ⇌ (6Z,9Z,12Z,15Z,18Z)-tetracosapentaenoylcarnitine + CoA  (cytosol)
   Genes: CPT1A or CPT1C or CPT1B
   MetaNetX MNXR104789

126. solute carrier ((6Z,9Z,12Z,15Z,18Z)-tetracosapentaenoylcarnitine)
   (6Z,9Z,12Z,15Z,18Z)-tetracosapentaenoylcarnitine [cytosol] + L-carnitine [endoplasmic reticulum] ⇌ (6Z,9Z,12Z,15Z,18Z)-tetracosapentaenoylcarnitine [endoplasmic reticulum] + L-carnitine [cytosol]
   Genes: SLC22A5

127. carnitine O-acetyltransferase ((6Z,9Z,12Z,15Z,18Z)-tetracosapentaenoyl-CoA), EC 2.3.1.7
   (6Z,9Z,12Z,15Z,18Z)-tetracosapentaenoyl-CoA + L-carnitine ⇌ (6Z,9Z,12Z,15Z,18Z)-tetracosapentaenoylcarnitine + CoA  (endoplasmic reticulum)
   Genes: CRAT
   MetaNetX MNXR104789

128. carnitine O-palmitoyltransferase, EC 2.3.1.21
   (6Z,9Z,12Z,15Z,18Z,21Z)-tetracosahexaenoyl-CoA + L-carnitine ⇌ (6Z,9Z,12Z,15Z,18Z,21Z)-tetracosahexaenoylcarnitine + CoA  (cytosol)
   Genes: CPT1A or CPT1C or CPT1B

129. solute carrier ((6Z,9Z,12Z,15Z,18Z,21Z)-tetracosahexaenoylcarnitine)
   (6Z,9Z,12Z,15Z,18Z,21Z)-tetracosahexaenoylcarnitine [cytosol] + L-carnitine [endoplasmic reticulum] ⇌ (6Z,9Z,12Z,15Z,18Z,21Z)-tetracosahexaenoylcarnitine [endoplasmic reticulum] + L-carnitine [cytosol]
   Genes: SLC22A5

130. carnitine O-acetyltransferase ((6Z,9Z,12Z,15Z,18Z,21Z)-tetracosahexaenoyl-CoA), EC 2.3.1.7
   (6Z,9Z,12Z,15Z,18Z,21Z)-tetracosahexaenoyl-CoA + L-carnitine ⇌ (6Z,9Z,12Z,15Z,18Z,21Z)-tetracosahexaenoylcarnitine + CoA  (endoplasmic reticulum)
   Genes: CRAT

131. carnitine O-acetyltransferase (hexacosenoylcarnitine), EC 2.3.1.7
   CoA + hexacosenoylcarnitine ⇌ hexacosenoyl-CoA + L-carnitine  (endoplasmic reticulum)
   Genes: CRAT

Genes: SLC22A5, CRAT, SLC25A20, CPT1A, CPT1C, CPT1B

Subsystem: Carnitine shuttle (endoplasmic reticular)